One subsystem of AGORA2 Blautia nov ERR1022275, a genome-scale metabolic model of Blautia nov ERR1022275, version 2.01: 23 reactions and 19 genes.

1. Carbamoyl-Phosphate Synthase (Glutamine-Hydrolysing), EC 6.3.5.5
   2 ATP + L-glutamine + Water + Bicarbonate → 2 ADP + Carbamoyl phosphate + L-glutamate + 2 proton + hydrogenphosphate  (cytosol)
   Genes: ERR1022275.contigs.RAST.CDS.3722 and ERR1022275.contigs.RAST.CDS.3723

2. aspartate carbamoyltransferase, EC 2.1.3.2
   L-aspartate + Carbamoyl phosphate → N-Carbamoyl-L-aspartate + proton + hydrogenphosphate  (cytosol)
   Genes: ERR1022275.contigs.RAST.CDS.548 or ERR1022275.contigs.RAST.CDS.549

3. Dihydroorotase, EC 3.5.2.3
   (S)-dihydroorotate + Water ⇌ N-Carbamoyl-L-aspartate + proton  (cytosol)
   Genes: ERR1022275.contigs.RAST.CDS.1701

4. CTP Synthase (Glutamine), EC 6.3.4.2
   ATP + L-glutamine + Water + UTP → ADP + CTP + L-glutamate + 2 proton + hydrogenphosphate  (cytosol)
   Genes: ERR1022275.contigs.RAST.CDS.736

5. dihydoorotic acid dehydrogenase (quinone8), EC 1.3.5.2
   (S)-dihydroorotate + Ubiquinone-8 → Orotate + Ubiquinol-8  (cytosol)
   Genes: ERR1022275.contigs.RAST.CDS.1698 and ERR1022275.contigs.RAST.CDS.1699

6. Orotidine-5-phosphate pyrophosphate phosphoribosyltransferase, EC 2.4.2.10
   Orotate + 5-Phospho-alpha-D-ribose 1-diphosphate → Orotidine 5-phosphate + Diphosphate  (cytosol)
   Genes: ERR1022275.contigs.RAST.CDS.1697

7. Orotidine-5-Phosphate Decarboxylase, EC 4.1.1.23
   proton + Orotidine 5-phosphate → Carbon dioxide + UMP  (cytosol)
   Genes: ERR1022275.contigs.RAST.CDS.1700

8. dihydroorotic acid (menaquinone-8), EC 1.3.5.2
   (S)-dihydroorotate + Menaquinone 8 → Menaquinol 8 + Orotate  (cytosol)
   Genes: ERR1022275.contigs.RAST.CDS.1698 and ERR1022275.contigs.RAST.CDS.1699

9. Uridine Kinase (ATP:Uridine), EC 2.7.1.213, 2.7.1.48
   ATP + Uridine → ADP + proton + UMP  (cytosol)
   Genes: ERR1022275.contigs.RAST.CDS.2149 or ERR1022275.contigs.RAST.CDS.556

10. cytidine kinase (dCTP:Cytidine), EC 2.7.1.48
   Cytidine + dCTP → CMP + dCDP + proton  (cytosol)
   Genes: ERR1022275.contigs.RAST.CDS.2149

11. cytidine kinase (dUTP:Cytidine), EC 2.7.1.48
   Cytidine + dUTP → CMP + dUDP + proton  (cytosol)
   Genes: ERR1022275.contigs.RAST.CDS.2149

12. cytidine kinase (dATP:Cytidine), EC 2.7.1.48
   Cytidine + dATP → CMP + dADP + proton  (cytosol)
   Genes: ERR1022275.contigs.RAST.CDS.2149

13. cytidine kinase (dGTP:Cytidine), EC 2.7.1.48
   Cytidine + dGTP → CMP + dGDP + proton  (cytosol)
   Genes: ERR1022275.contigs.RAST.CDS.2149

14. cytidine kinase (dTTP:Cytidine), EC 2.7.1.48
   Cytidine + dTTP → CMP + dTDP + proton  (cytosol)
   Genes: ERR1022275.contigs.RAST.CDS.2149

15. uridine kinase (GTP:Uridine), EC 2.7.1.48
   GTP + Uridine → GDP + proton + UMP  (cytosol)
   Genes: ERR1022275.contigs.RAST.CDS.2149 or ERR1022275.contigs.RAST.CDS.556

16. uridine kinase (ITP:Uridine), EC 2.7.1.48
   ITP(3-) + Uridine → proton + IDP(3-) + UMP  (cytosol)
   Genes: ERR1022275.contigs.RAST.CDS.2149 or ERR1022275.contigs.RAST.CDS.556

17. uridine kinase (UTP:Uridine), EC 2.7.1.48
   Uridine + UTP → proton + UDP + UMP  (cytosol)
   Genes: ERR1022275.contigs.RAST.CDS.2149

18. uridine kinase (dCTP:Uridine), EC 2.7.1.48
   dCTP + Uridine → dCDP + proton + UMP  (cytosol)
   Genes: ERR1022275.contigs.RAST.CDS.2149

19. uridine kinase (dUTP:Uridine), EC 2.7.1.48
   dUTP + Uridine → dUDP + proton + UMP  (cytosol)
   Genes: ERR1022275.contigs.RAST.CDS.2149

20. uridine kinase (dATP:Uridine), EC 2.7.1.48
   dATP + Uridine → dADP + proton + UMP  (cytosol)
   Genes: ERR1022275.contigs.RAST.CDS.2149

21. uridine kinase (dGTP:Uridine), EC 2.7.1.48
   dGTP + Uridine → dGDP + proton + UMP  (cytosol)
   Genes: ERR1022275.contigs.RAST.CDS.2149

22. uridine kinase (dTTP:Uridine), EC 2.7.1.48
   dTTP + Uridine → dTDP + proton + UMP  (cytosol)
   Genes: ERR1022275.contigs.RAST.CDS.2149

23. yUMP synthetase, EC 4.2.1.70
   alpha-D-Ribose 5-phosphate + uracil ⇌ Water + Pseudouridine 5-phosphate  (cytosol)
   Genes: (ERR1022275.contigs.RAST.CDS.1770 and ERR1022275.contigs.RAST.CDS.3671) or (unknown gene and (ERR1022275.contigs.RAST.CDS.2605 or ERR1022275.contigs.RAST.CDS.3333 or ERR1022275.contigs.RAST.CDS.631) and ERR1022275.contigs.RAST.CDS.2371 and ERR1022275.contigs.RAST.CDS.2853 and unknown genes

Genes: ERR1022275.contigs.RAST.CDS.548, ERR1022275.contigs.RAST.CDS.549, ERR1022275.contigs.RAST.CDS.3722, ERR1022275.contigs.RAST.CDS.3723, ERR1022275.contigs.RAST.CDS.736, ERR1022275.contigs.RAST.CDS.1698, ERR1022275.contigs.RAST.CDS.1699, ERR1022275.contigs.RAST.CDS.1701, ERR1022275.contigs.RAST.CDS.1700, ERR1022275.contigs.RAST.CDS.1697, ERR1022275.contigs.RAST.CDS.2149, ERR1022275.contigs.RAST.CDS.556, ERR1022275.contigs.RAST.CDS.1770, ERR1022275.contigs.RAST.CDS.3671, ERR1022275.contigs.RAST.CDS.2605, ERR1022275.contigs.RAST.CDS.3333, ERR1022275.contigs.RAST.CDS.631, ERR1022275.contigs.RAST.CDS.2371, ERR1022275.contigs.RAST.CDS.2853

Subsystem: Pyrimidine synthesis